One subsystem of Pseudomonas putida GB-1 (ModelSEED/ProjectNotebooks), a genome-scale metabolic model of Pseudomonas putida: 6 reactions and 10 genes.
The model file names no subsystems; reactions are grouped by the subsystem or pathway that their identifiers have in BiGG, VMH, KEGG or MetaCyc, so a group may be only a fragment of its pathway.

1. gamma-L-Glutamyl-L-cysteine:glycine ligase (ADP-forming), EC 6.3.2.3
   Glycine + ATP + gamma-Glutamylcysteine => GSH + H+ + Phosphate + ADP  (cytosol)
   Genes: peg_5011

2. glutathione hydralase (periplasmic), EC 2.3.2.2, 3.4.19.13
   GSH + H2O <=> L-Glutamate + Cys-Gly  (cytosol)
   Genes: peg_2372 or peg_4624

3. L-Glutamate:L-cysteine gamma-ligase (ADP-forming), EC 6.3.2.2
   L-Glutamate + ATP + L-Cysteine => H+ + Phosphate + ADP + gamma-Glutamylcysteine  (cytosol)
   Genes: peg_265

4. membrane alanyl aminopeptidase, EC 3.4.11.1, 3.4.11.2, 3.4.11.23
   H2O + Cys-Gly <=> Glycine + L-Cysteine  (cytosol)
   Genes: peg_980 or peg_1137 or peg_1292 or peg_1538

5. Glutathione:hydrogen-peroxide oxidoreductase, EC 1.11.1.9
   2 GSH + H2O2 => Oxidized glutathione + 2 H2O  (cytosol)
   Genes: peg_1275

6. glutathione:NADP+ oxidoreductase, EC 1.6.4.2, 1.8.1.7
   2 GSH + NADP <=> NADPH + Oxidized glutathione + H+  (cytosol)
   Genes: peg_3510

Genes: peg_5011, peg_2372, peg_4624, peg_1275, peg_980, peg_1137, peg_1292, peg_1538, peg_265, peg_3510

Subsystem: Glutathione metabolism